Terpenoid backbone biosynthesis in Streptomyces coelicolor A3(2)
Subsystem of Sco-GEM (hongzhonglu/AlphaGEM), a genome-scale metabolic model of Streptomyces coelicolor A3(2). It holds 5 reactions and 4 genes.
The model file names no subsystems; reactions are grouped by the subsystem or pathway that their identifiers have in BiGG, VMH, KEGG or MetaCyc, so a group may be only a fragment of its pathway.

1. hydroxymethylglutaryl-CoA lyase (rhea_24404_c), EC 4.1.3.4
   Hydroxymethylglutaryl-CoA => Acetoacetate + Acetyl-CoA  (cytoplasm)
   Genes: hmgL
   Rhea 24407; KEGG R01360; MetaNetX MNXR100662, MNXR106950

2. isopentenyl-diphosphate:ferredoxin oxidoreductase (IDPS2), EC 1.17.7.4
   2 Reduced ferredoxin + 1-hydroxy-2-methyl-2-(E)-butenyl 4-diphosphate + 2 H+ => 2 Oxidized ferredoxin + H2O + Isopentenyl diphosphate  (cytoplasm)
   Genes: lytB
   KEGG R05884; MetaNetX MNXR109914

3. E,Z-farnesyl diphosphate synthase (rhea_23297_c), EC 2.5.1.68
   Isopentenyl diphosphate + Geranyl diphosphate => (2Z,6E)-farnesyldiphosphate + Diphosphate  (cytoplasm)
   Genes: uppS2
   Rhea 23300; KEGG R08528; MetaNetX MNXR112069

4. geranylgeranyltranstransferase (rhea_25694_c), EC 2.5.1.81
   Geranylgeranyl diphosphate + Isopentenyl diphosphate => all-trans-Pentaprenyl diphosphate + Diphosphate  (cytoplasm)
   Genes: SCO4583
   Rhea 25697; KEGG R07475; MetaNetX MNXR100137, MNXR140860

5. trans-pentaprenyltranstransferase (rhea_22632_c)
   Isopentenyl diphosphate + all-trans-Pentaprenyl diphosphate => all-trans-Hexaprenyl diphosphate + Diphosphate  (cytoplasm)
   Genes: SCO4583
   Rhea 22635; KEGG R05613; MetaNetX MNXR103150

Genes: uppS2, SCO4583, hmgL, lytB